Pathway: Alanine, aspartate and glutamate metabolism - Bacillus thuringiensis serovar finitimus YBT-020
KEGG pathway btf00250
Organism: Bacillus thuringiensis serovar finitimus YBT-020 (Prokaryotes > Bacteria > Bacilli > Bacillus)
Projected from a reference pathway through KEGG orthologs, so not all of it need apply to this organism.
Class: Metabolism > Amino acid metabolism

GABA (gamma-Aminobutyrate) shunt (module M00027, partly present):
Step 1: L-Glutamate => 4-Aminobutanoate. Reaction R00261. No gene is listed for this step.
Step 2: 4-Aminobutanoate <=> Succinate semialdehyde. 4-Aminobutanoate + 2-Oxoglutarate <=> Succinate semialdehyde + L-Glutamate (R01648, EC 2.6.1.19). Catalysed by 4-aminobutyrate aminotransferase / (S)-3-amino-2-methylpropionate transaminase / 5-aminovalerate transaminase: YBT020_01675.
Step 3: Succinate semialdehyde => Succinate. Succinate semialdehyde + NAD+ + H2O <=> Succinate + NADH + H+ (R00713, EC 1.2.1.16). Catalysed by succinate-semialdehyde dehydrogenase / glutarate-semialdehyde dehydrogenase: YBT020_01685. Alternatively: Succinate semialdehyde + NADP+ + H2O <=> Succinate + NADPH + H+ (R00714, EC 1.2.1.16, 1.2.1.79). Catalysed by succinate-semialdehyde dehydrogenase / glutarate-semialdehyde dehydrogenase: YBT020_01685.

Further reactions:
* L-Glutamate <=> Ammonia + 2-Oxoglutarate. L-Glutamate + NAD+ + H2O <=> 2-Oxoglutarate + Ammonia + NADH + H+ (R00243, EC 1.4.1.2). Catalysed by glutamate dehydrogenase: YBT020_08100.
* L-Glutamate <=> Ammonia + 2-Oxoglutarate. L-Glutamate + NADP+ + H2O <=> 2-Oxoglutarate + Ammonia + NADPH + H+ (R00248, EC 1.4.1.13). Catalysed by glutamate synthase (NADPH) large chain: YBT020_02890.
* L-Glutamine + 2-Oxoglutarate => L-Glutamate. 2 L-Glutamate + NADP+ <=> L-Glutamine + 2-Oxoglutarate + NADPH + H+ (R00114, EC 1.4.1.13). Catalysed by glutamate synthase (NADPH) large chain: YBT020_02890.
* L-Glutamate => L-Glutamine. ATP + L-Glutamate + Ammonia <=> ADP + Orthophosphate + L-Glutamine (R00253, EC 6.3.1.2). Catalysed by glutamine synthetase: YBT020_18140.
* L-Glutamine => Ammonia + L-Glutamate. L-Glutamine + H2O <=> L-Glutamate + Ammonia (R00256, EC 3.5.1.2, 6.3.5.5). Catalysed by glutaminase: YBT020_02740, YBT020_15605; carbamoyl-phosphate synthase large subunit: carB (YBT020_19085); carbamoyl-phosphate synthase small subunit: YBT020_19090; phosphoribosylformylglycinamidine synthase subunit PurQ / glutaminase: YBT020_01505.
* L-Glutamine => Carbamoyl phosphate. 2 ATP + L-Glutamine + HCO3- + H2O <=> 2 ADP + Orthophosphate + L-Glutamate + Carbamoyl phosphate (R00575, EC 6.3.5.5). Catalysed by carbamoyl-phosphate synthase large subunit: carB; carbamoyl-phosphate synthase small subunit: YBT020_19090.
* 2-Oxoglutaramate => 2-Oxoglutarate. 2-Oxoglutaramate + H2O <=> 2-Oxoglutarate + Ammonia (R00269, EC 3.5.1.3). Catalysed by omega-amidase: YBT020_19860.
* L-Glutamine => D-Glucosamine 6-phosphate. L-Glutamine + D-Fructose 6-phosphate <=> L-Glutamate + D-Glucosamine 6-phosphate (R00768, EC 2.6.1.16). Catalysed by glutamine---fructose-6-phosphate transaminase (isomerizing): YBT020_00785.
* L-Glutamine => 5-Phosphoribosylamine. 5-Phosphoribosylamine + Diphosphate + L-Glutamate <=> L-Glutamine + 5-Phospho-alpha-D-ribose 1-diphosphate + H2O (R01072, EC 2.4.2.14). Catalysed by amidophosphoribosyltransferase: YBT020_01515.
* (S)-1-Pyrroline-5-carboxylate <=> L-Glutamate. (S)-1-Pyrroline-5-carboxylate + NAD+ + 2 H2O <=> L-Glutamate + NADH + H+ (R00707, EC 1.2.1.88). Catalysed by 1-pyrroline-5-carboxylate dehydrogenase: YBT020_01580.
* (S)-1-Pyrroline-5-carboxylate <=> L-Glutamate. (S)-1-Pyrroline-5-carboxylate + NADP+ + 2 H2O <=> L-Glutamate + NADPH + H+ (R00708, EC 1.2.1.88). Catalysed by 1-pyrroline-5-carboxylate dehydrogenase: YBT020_01580.
* Pyruvate => L-Alanine. L-Alanine + NAD+ + H2O <=> Pyruvate + Ammonia + NADH + H+ (R00396, EC 1.4.1.1). Catalysed by alanine dehydrogenase: YBT020_03235, YBT020_22745.
* 2-Oxosuccinamate => Oxaloacetate. 2-Oxosuccinamate + H2O <=> Oxaloacetate + Ammonia (R00348, EC 3.5.1.3). Catalysed by omega-amidase: YBT020_19860.
* L-Aspartate <=> Oxaloacetate. L-Aspartate + 2-Oxoglutarate <=> Oxaloacetate + L-Glutamate (R00355, EC 2.6.1.1). Catalysed by aspartate aminotransferase: YBT020_08375.
* L-Aspartate => Oxaloacetate. L-Aspartate + H2O + Oxygen <=> Oxaloacetate + Ammonia + Hydrogen peroxide (R00357, EC 1.4.3.16, 1.4.3.2). Catalysed by L-aspartate oxidase: YBT020_21830; L-amino-acid oxidase: YBT020_09990, YBT020_10535.
* L-Aspartate => L-Asparagine. ATP + L-Aspartate + Ammonia <=> AMP + Diphosphate + L-Asparagine (R00483, EC 6.3.1.1). Catalysed by aspartate--ammonia ligase: YBT020_09450.
* L-Asparagine => L-Aspartate. L-Asparagine + H2O <=> L-Aspartate + Ammonia (R00485, EC 3.5.1.1). Catalysed by L-asparaginase: YBT020_08125, YBT020_15490.
* L-Aspartate => Fumarate. L-Aspartate <=> Fumarate + Ammonia (R00490, EC 4.3.1.1). Catalysed by aspartate ammonia-lyase: aspA (YBT020_03315), YBT020_09415, YBT020_15485.
* L-Aspartate <=> D-Aspartate (R00491, EC 5.1.1.13). Catalysed by aspartate racemase: YBT020_13240.
* L-Aspartate <=> L-Asparagine. ATP + L-Aspartate + L-Glutamine + H2O <=> AMP + Diphosphate + L-Asparagine + L-Glutamate (R00578, EC 6.3.5.4). Catalysed by asparagine synthase (glutamine-hydrolysing): YBT020_06425, YBT020_09185, YBT020_11530.
* L-Aspartate => N6-(1,2-Dicarboxyethyl)-AMP. GTP + IMP + L-Aspartate <=> GDP + Orthophosphate + N6-(1,2-Dicarboxyethyl)-AMP (R01135, EC 6.3.4.4). Catalysed by adenylosuccinate synthase: YBT020_27280.
* N6-(1,2-Dicarboxyethyl)-AMP => Fumarate. N6-(1,2-Dicarboxyethyl)-AMP <=> Fumarate + AMP (R01083, EC 4.3.2.2). Catalysed by adenylosuccinate lyase: YBT020_01490.
* L-Aspartate => N-Carbamoyl-L-aspartate. Carbamoyl phosphate + L-Aspartate <=> Orthophosphate + N-Carbamoyl-L-aspartate (R01397, EC 2.1.3.2). Catalysed by aspartate carbamoyltransferase catalytic subunit: pyrB (YBT020_19100).
* L-Aspartate => N-(L-Arginino)succinate. ATP + L-Citrulline + L-Aspartate <=> AMP + Diphosphate + N-(L-Arginino)succinate (R01954, EC 6.3.4.5). Catalysed by argininosuccinate synthase: YBT020_22780.
* N-(L-Arginino)succinate => Fumarate. N-(L-Arginino)succinate <=> Fumarate + L-Arginine (R01086, EC 4.3.2.1). Catalysed by argininosuccinate lyase: YBT020_17380, YBT020_22775, YBT020_25585.
